One subsystem of AGORA2 Escherichia coli DEC3E, a genome-scale metabolic model of Escherichia coli DEC3E, version 2.01: 32 reactions and 55 genes.

1. Alditol:NADP+ 1-oxidoreductase
   Glycitol + NADP+ <-> Aldose + H+ + NADPH  (cytosol)
   Genes: WP_001186359.1

2. Alditol:NAD+ 1-oxidoreductase
   Glycitol + NAD+ <-> Aldose + H+ + NADH  (cytosol)
   Genes: WP_001186359.1

3. alpha-D-Glucose:NADP+ 1-oxidoreductase
   NADP+ + D-glucitol <-> D-glucose + H+ + NADPH  (cytosol)
   Genes: WP_001186359.1

4. xylose isomerase, EC 5.3.1.5
   D-glucose <-> D-Fructose  (cytosol)
   Genes: (BC54_RS04250 or WP_001149589.1) or (WP_000789986.1 or BC54_RS18920)

5. Hexokinase (D-Fructose:ATP), EC 2.7.1.1, 2.7.1.4
   ATP + D-Fructose -> ADP + D-Fructose 6-phosphate + H+  (cytosol)

6. ADP:D-fructose-6-phosphate 1-phosphotransferase
   ADP + D-Fructose 6-phosphate <-> AMP + D-Fructose 1,6-bisphosphate + H+  (cytosol)
   Genes: BC54_RS03085 or WP_000621641.1 or WP_001300603.1

7. mannitol-1-phosphate 5-dehydrogenase, EC 1.1.1.17
   D-Mannitol 1-phosphate + NAD+ <-> D-Fructose 6-phosphate + H+ + NADH  (cytosol)
   Genes: (BC54_RS04110 or WP_000645404.1) or (WP_000645404.1 or BC54_RS04110)

8. Mannose-6-Phosphate Isomerase, EC 5.3.1.8
   D-Mannose 6-phosphate <-> D-Fructose 6-phosphate  (cytosol)
   Genes: BC54_RS14780 or BC54_RS12220 or BC54_RS12145 or WP_001170658.1

9. sorbitol-6-phosphate dehydrogenase, EC 1.1.1.140
   NAD+ + D-Sorbitol 6-phosphate <-> D-Fructose 6-phosphate + H+ + NADH  (cytosol)
   Genes: (WP_001195421.1 or BC54_RS18945 or BC54_RS08485) or (WP_001195421.1 or BC54_RS18945 or BC54_RS08485)

10. Ketohexokinase, EC 2.7.1.3
   ATP + D-Fructose -> ADP + D-Fructose 1-phosphate + H+  (cytosol)
   Genes: BC54_RS02115

11. D-Fructose 1-Phosphate D-Glyceraldehyde-3-Phosphate-Lyase, EC 4.1.2.13
   D-Fructose 1-phosphate <-> Dihydroxyacetone phosphate + D-Glyceraldehyde  (cytosol)
   Genes: BC54_RS07340 or WP_000440775.1

12. L-fuculose 1-phosphate aldolase, EC 4.1.2.17
   L-Fuculose 1-phosphate <-> Dihydroxyacetone phosphate + (S)-lactaldehyde  (cytosol)
   Genes: BC54_RS08010 or BC54_RS06360

13. Rhamnulose-1-phosphate aldolase, EC 4.1.2.19
   L-Rhamnulose 1-phosphate <-> Dihydroxyacetone phosphate + (S)-lactaldehyde  (cytosol)
   Genes: BC54_RS02310 or WP_001179721.1

14. Triokinase, EC 2.7.1.28
   ATP + D-Glyceraldehyde -> ADP + Glyceraldehyde 3-phosphate + H+  (cytosol)
   Genes: WP_000706348.1 or BC54_RS21910 or WP_001301934.1

15. alpha-D-mannosyl-3-phosphoglycerate phosphohydrolase
   2-(alpha-D-Mannosyl)-3-phosphoglycerate + H2O <-> H+ + 2(alpha-D-Mannosyl)-D-glycerate + phosphate  (cytosol)
   Genes: WP_001303848.1

16. ATP:erythritol 4-phosphotransferase
   ATP + Erythritol <-> ADP + D-Erythritol 4-phosphate  (cytosol)
   Genes: BC54_RS02190 or WP_029208390.1

17. Fructose-2, 6-Bisphosphate 2-Phosphatase, EC 3.1.3.46
   beta-D-fructofuranose 2,6-bisphosphate(4-) + H2O -> D-Fructose 6-phosphate + phosphate  (cytosol)
   Genes: BC54_RS22095

18. L-fucose isomerase, EC 5.3.1.25
   L-fucose <-> L-fuculose  (cytosol)
   Genes: WP_001033899.1 or BC54_RS08000

19. L-fuculokinase, EC 2.7.1.51
   ATP + L-fuculose -> ADP + L-Fuculose 1-phosphate + H+  (cytosol)
   Genes: BC54_RS07995 or WP_000808390.1

20. Fucokinase, EC 2.7.1.52
   ATP + L-fucose -> ADP + L-Fucose 1-phosphate + H+  (cytosol)
   Genes: WP_000091263.1 or BC54_RS11035

21. Hexokinase (D-Mannose:ATP), EC 2.7.1.1, 2.7.1.7
   ATP + D-Mannose -> ADP + H+ + D-Mannose 6-phosphate  (cytosol)

22. Phosphomannomutase, EC 5.4.2.8
   D-Mannose 1-phosphate <-> D-Mannose 6-phosphate  (cytosol)
   Genes: BC54_RS12150 or BC54_RS12225

23. Mannose-1-Phosphate Guanylyltransferase (GDP), EC 2.7.7.22
   GDP + H+ + D-Mannose 1-phosphate -> GDP-alpha-D-mannose(2-) + phosphate  (cytosol)
   Genes: (BC54_RS12145 or BC54_RS12220) or (BC54_RS12145 or BC54_RS12220)

24. GDP-D-Mannose Dehydratase, EC 4.2.1.47
   GDP-alpha-D-mannose(2-) -> GDP-4-dehydro-6-deoxy-alpha-D-mannose(2-) + H2O  (cytosol)
   Genes: WP_000169624.1 or BC54_RS12205 or BC54_RS12125 or WP_000048190.1

25. GDP-L-Fucose Synthase, EC 1.1.1.271
   GDP-4-dehydro-6-deoxy-alpha-D-mannose(2-) + H+ + NADPH -> GDP-L-fucose(2-) + NADP+  (cytosol)
   Genes: BC54_RS12130 or BC54_RS12210

26. Alpha-galactosidase (EC 3.2.1.22)
   H2O + mannotriose (beta-1,4) <-> D-Galactose + Melibiose  (cytosol)
   Genes: BC54_RS01540

27. mannitol 1 phosphatase
   H2O + D-Mannitol 1-phosphate -> D-Mannitol + phosphate  (cytosol)
   Genes: BC54_RS18655

28. L-rhamnose isomerase, EC 5.3.1.14
   L-Rhamnose <-> L-Rhamnulose  (cytosol)
   Genes: (WP_001301857.1 or BC54_RS02305) or (BC54_RS02305 or WP_001301857.1)

29. rhamnulokinase, EC 2.7.1.5
   ATP + L-Rhamnulose -> ADP + H+ + L-Rhamnulose 1-phosphate  (cytosol)
   Genes: BC54_RS02300 or WP_000144081.1

30. salicylaldehyde:NAD+ oxidoreductase
   H2O + NAD+ + Salicylaldehyde <-> 2 H+ + NADH + Salicylic acid, o-Hydroxybenzoic acid  (cytosol)
   Genes: WP_000799956.1 or BC54_RS05105

31. L-sorbose 1-phosphate reductase, EC 1.1.1.-
   NADPH + L-Sorbose 1-phosphate <-> NADP+ + D-Sorbitol 6-phosphate  (cytosol)
   Genes: WP_000858545.1 or BC54_RS18970

32. Xylitol:NADP+ oxidoreductase, EC 1.1.1.179
   NADP+ + xylitol <-> H+ + NADPH + aldehydo-D-xylose  (cytosol)
   Genes: WP_001186359.1

Genes: BC54_RS03085, WP_000621641.1, WP_001300603.1, WP_001186359.1, WP_001303848.1, BC54_RS02190, WP_029208390.1, BC54_RS07340, WP_000440775.1, BC54_RS22095, WP_001033899.1, BC54_RS08000, BC54_RS07995, WP_000808390.1, BC54_RS08010, BC54_RS06360, WP_000091263.1, BC54_RS11035, BC54_RS12130, BC54_RS12210, WP_000169624.1, BC54_RS12205, BC54_RS12125, WP_000048190.1, BC54_RS02115, BC54_RS04110, WP_000645404.1, BC54_RS12145, BC54_RS12220, BC54_RS14780, WP_001170658.1, BC54_RS01540, BC54_RS18655, BC54_RS12150, BC54_RS12225, WP_001301857.1, BC54_RS02305, BC54_RS02300, WP_000144081.1, BC54_RS02310, WP_001179721.1, WP_001195421.1, BC54_RS18945, BC54_RS08485, WP_000799956.1, BC54_RS05105, WP_000858545.1, BC54_RS18970, WP_000706348.1, BC54_RS21910, WP_001301934.1, BC54_RS04250, WP_001149589.1, WP_000789986.1, BC54_RS18920

Subsystem: Fructose and mannose metabolism